One subsystem of miBC2022_Pumilibacter_muris_CLA_AA_M08-draft (thh32/MiMiC2), a genome-scale metabolic model of an organism or community that the file does not name: 3 reactions and 1 gene.

reaction | equation | compartment | EC | gene rule | PMID
L-Glutamate:ammonia ligase (ADP-forming) | ATP + L-Glutamate + NH3 -> H+ + ADP + Phosphate + L-Glutamine | cytosol | 6.3.1.2 | NODE_7_length_161188_cov_341.758775_75441_74275 | -
glutamine synthetase, putative | ATP + NH3 + Undecaprenyl-diphospho-N-acetylmuramoyl-(N-acetylglucosamine)-L-alanyl-D-glutamyl-L-lysyl-D-alanyl-D-alanine -> H+ + ADP + Phosphate + Undecaprenyl-diphospho-N-acetylmuramoyl-(N-acetylglucosamine)-L-alanyl-D-glutaminyl-L-lysyl-D-alanyl-D-alanine | cytosol | 6.3.1.2 | NODE_7_length_161188_cov_341.758775_75441_74275 | -
glutamine synthetase, putative | ATP + NH3 + Undecaprenyl-diphospho-N-acetylmuramoyl--N-acetylglucosamine-L-ala-D-glu-meso-2-6-diaminopimeloyl-D-ala-D-ala -> H+ + ADP + Phosphate + Undecaprenyl-diphospho-N-acetylmuramoyl-(N-acetylglucosamine)-L-alanyl-D-glutaminyl-meso-2,6-diaminopimeloyl-D-alanyl-D-alanine | cytosol | 6.3.1.2 | NODE_7_length_161188_cov_341.758775_75441_74275 | -

Subsystem: ammonia assimilation cycle II